# Carbon metabolism - Candidatus Sodalis pierantonii
KEGG pathway pes01200
Organism: Candidatus Sodalis pierantonii (Prokaryotes > Bacteria > Enterobacteria > Sodalis)
Projected from a reference pathway through KEGG orthologs, so not all of it need apply to this organism.
Class: Pathway map

Carbon metabolism is the most basic aspect of life. This map presents an overall view of central carbon metabolism, where the number of carbons is shown for each compound denoted by a circle, excluding a cofactor (CoA, CoM, THF, or THMPT) that is replaced by an asterisk. The map contains carbon utilization pathways of glycolysis (map00010), pentose phosphate pathway (map00030), and citrate cycle (map00020), and six known carbon fixation pathways (map00710 and map00720) as well as some pathways of methane metabolism (map00680). The six carbon fixation pathways are: (1) reductive pentose phosphate cycle (Calvin cycle) in plants and cyanobacteria that perform oxygenic photosynthesis, (2) reductive citrate cycle in photosynthetic green sulfur bacteria and some chemolithoautotrophs, (3) 3-hydroxypropionate bi-cycle in photosynthetic green nonsulfur bacteria, two variants of 4-hydroxybutyrate pathways in Crenarchaeota called (4) hydroxypropionate-hydroxybutyrate cycle and (5) dicarboxylate-hydroxybutyrate cycle, and (6) reductive acetyl-CoA pathway in methanogenic bacteria.

Pentose phosphate pathway (Pentose phosphate cycle) (module M00004, complete in this genome):
1. beta-D-Glucose 6-phosphate => D-Glucono-1,5-lactone 6-phosphate. beta-D-Glucose 6-phosphate + NADP+ <=> D-Glucono-1,5-lactone 6-phosphate + NADPH + H+ (R02736, EC 1.1.1.363, 1.1.1.49). Catalysed by glucose-6-phosphate 1-dehydrogenase: zwf (SOPEG_2572). Alternatively: beta-D-Glucose 6-phosphate + NAD+ <=> D-Glucono-1,5-lactone 6-phosphate + NADH + H+ (R10907, EC 1.1.1.363). Catalysed by glucose-6-phosphate 1-dehydrogenase: zwf.
2. D-Glucono-1,5-lactone 6-phosphate => 6-Phospho-D-gluconate. D-Glucono-1,5-lactone 6-phosphate + H2O <=> 6-Phospho-D-gluconate (R02035, EC 3.1.1.31). Catalysed by 6-phosphogluconolactonase: pgl (SOPEG_0492).
3. 6-Phospho-D-gluconate => D-Ribulose 5-phosphate. 6-Phospho-D-gluconate + NADP+ <=> D-Ribulose 5-phosphate + CO2 + NADPH + H+ (R01528, EC 1.1.1.44). Catalysed by 6-phosphogluconate dehydrogenase: gnd (SOPEG_1960). Alternatively: 6-Phospho-D-gluconate + NAD+ <=> D-Ribulose 5-phosphate + CO2 + NADH + H+ (R10221, EC 1.1.1.343). Catalysed by 6-phosphogluconate dehydrogenase: gnd.
4. D-Ribulose 5-phosphate <=> D-Xylulose 5-phosphate (R01529, EC 5.1.3.1). Catalysed by ribulose-phosphate 3-epimerase: rpe (SOPEG_0270).
5. From the product of step 3: D-Ribulose 5-phosphate <=> D-Ribose 5-phosphate. D-Ribose 5-phosphate <=> D-Ribulose 5-phosphate (R01056, EC 5.3.1.6). Catalysed by ribose 5-phosphate isomerase A: rpiA (SOPEG_3893).
6. D-Ribose 5-phosphate + D-Xylulose 5-phosphate <=> Sedoheptulose 7-phosphate + D-Glyceraldehyde 3-phosphate. Sedoheptulose 7-phosphate + D-Glyceraldehyde 3-phosphate <=> D-Ribose 5-phosphate + D-Xylulose 5-phosphate (R01641, EC 2.2.1.1). Catalysed by transketolase: tktA (SOPEG_2991).
7. Sedoheptulose 7-phosphate + D-Glyceraldehyde 3-phosphate <=> D-Erythrose 4-phosphate + D-Fructose 6-phosphate (R08575, EC 2.2.1.2). Catalysed by transaldolase: talA (SOPEG_2990).
8. D-Erythrose 4-phosphate + D-Xylulose 5-phosphate <=> D-Fructose 6-phosphate + D-Glyceraldehyde 3-phosphate. D-Fructose 6-phosphate + D-Glyceraldehyde 3-phosphate <=> D-Erythrose 4-phosphate + D-Xylulose 5-phosphate (R01067, EC 2.2.1.1). Catalysed by transketolase: tktA.
9. D-Fructose 6-phosphate <=> alpha-D-Glucose 6-phosphate. alpha-D-Glucose 6-phosphate <=> D-Fructose 6-phosphate (R13199, EC 5.3.1.9). Catalysed by glucose-6-phosphate isomerase: pgi (SOPEG_3663).
10. alpha-D-Glucose 6-phosphate <=> beta-D-Glucose 6-phosphate (R02739, EC 5.3.1.9). Catalysed by glucose-6-phosphate isomerase: pgi.

Glycolysis, core module involving three-carbon compounds (module M00002, complete in this genome):
1. Glycerone phosphate <=> D-Glyceraldehyde 3-phosphate. D-Glyceraldehyde 3-phosphate <=> Glycerone phosphate (R01015, EC 5.3.1.1). Catalysed by triosephosphate isomerase (TIM): tpiA (SOPEG_0911).
2. D-Glyceraldehyde 3-phosphate <=> 3-Phospho-D-glyceroyl phosphate. D-Glyceraldehyde 3-phosphate + Orthophosphate + NAD+ <=> 3-Phospho-D-glyceroyl phosphate + NADH + H+ (R01061, EC 1.2.1.12). Catalysed by glyceraldehyde 3-phosphate dehydrogenase (phosphorylating): gapA (SOPEG_1465).
3. 3-Phospho-D-glyceroyl phosphate <=> 3-Phospho-D-glycerate. ATP + 3-Phospho-D-glycerate <=> ADP + 3-Phospho-D-glyceroyl phosphate (R01512, EC 2.7.2.3). Catalysed by phosphoglycerate kinase: pgk (SOPEG_3887).
4. 3-Phospho-D-glycerate <=> 2-Phospho-D-glycerate. 2-Phospho-D-glycerate <=> 3-Phospho-D-glycerate (R01518, EC 5.4.2.11). Catalysed by 2,3-bisphosphoglycerate-dependent phosphoglycerate mutase: gpmA (SOPEG_0483).
5. 2-Phospho-D-glycerate <=> Phosphoenolpyruvate. 2-Phospho-D-glycerate <=> Phosphoenolpyruvate + H2O (R00658, EC 4.2.1.11). Catalysed by enolase 1/2/3: eno (SOPEG_1012).
6. Phosphoenolpyruvate => Pyruvate. ATP + Pyruvate <=> ADP + Phosphoenolpyruvate (R00200, EC 2.7.1.40). Catalysed by pyruvate kinase: pykF (SOPEG_2377), pykA (SOPEG_2574).

Citrate cycle, second carbon oxidation, 2-oxoglutarate => oxaloacetate (module M00011, complete in this genome):
1. 2-Oxoglutarate + Enzyme N6-(lipoyl)lysine => [Dihydrolipoyllysine-residue succinyltransferase] S-succinyldihydrolipoyllysine. 2-Oxoglutarate + Thiamin diphosphate <=> 3-Carboxy-1-hydroxypropyl-ThPP + CO2 (R00621, EC 1.2.4.2). Catalysed by 2-oxoglutarate dehydrogenase E1 component: sucA (SOPEG_0691). Then: 3-Carboxy-1-hydroxypropyl-ThPP + Enzyme N6-(lipoyl)lysine <=> [Dihydrolipoyllysine-residue succinyltransferase] S-succinyldihydrolipoyllysine + Thiamin diphosphate (R03316, EC 1.2.4.2). Catalysed by 2-oxoglutarate dehydrogenase E1 component: sucA. Alternatively: 2-Oxoglutarate + Enzyme N6-(lipoyl)lysine <=> [Dihydrolipoyllysine-residue succinyltransferase] S-succinyldihydrolipoyllysine + CO2 (R01700, EC 1.2.4.2). Catalysed by 2-oxoglutarate dehydrogenase E1 component: sucA.
2. [Dihydrolipoyllysine-residue succinyltransferase] S-succinyldihydrolipoyllysine => Succinyl-CoA + Enzyme N6-(dihydrolipoyl)lysine. Succinyl-CoA + Enzyme N6-(dihydrolipoyl)lysine <=> CoA + [Dihydrolipoyllysine-residue succinyltransferase] S-succinyldihydrolipoyllysine (R02570, EC 2.3.1.61). Catalysed by 2-oxoglutarate dehydrogenase E2 component (dihydrolipoamide succinyltransferase): sucB (SOPEG_0692).
3. Enzyme N6-(dihydrolipoyl)lysine => Enzyme N6-(lipoyl)lysine. Enzyme N6-(dihydrolipoyl)lysine + NAD+ <=> Enzyme N6-(lipoyl)lysine + NADH + H+ (R07618, EC 1.8.1.4). Catalysed by dihydrolipoyl dehydrogenase: lpdA (SOPEG_2669).
4. Succinyl-CoA <=> Succinate. ATP + Succinate + CoA <=> ADP + Orthophosphate + Succinyl-CoA (R00405, EC 6.2.1.5). Catalysed by succinyl-CoA synthetase alpha subunit: sucD (SOPEG_0694); succinyl-CoA synthetase beta subunit: sucC (SOPEG_0693).
5. Succinate <=> Fumarate. Quinone + Succinate <=> Hydroquinone + Fumarate (R02164, EC 1.3.5.1). Catalysed by succinate dehydrogenase flavoprotein subunit: sdhA (SOPEG_0689); succinate dehydrogenase iron-sulfur subunit: sdhB (SOPEG_0690); succinate dehydrogenase cytochrome b subunit: sdhC (SOPEG_0687); succinate dehydrogenase membrane anchor subunit: sdhD (SOPEG_0688).
6. Fumarate <=> (S)-Malate. (S)-Malate <=> Fumarate + H2O (R01082, EC 4.2.1.2). Catalysed by fumarate hydratase, class II: fumC (SOPEG_2341).
7. (S)-Malate => Oxaloacetate. (S)-Malate + Quinone <=> Oxaloacetate + Hydroquinone (R00361, EC 1.1.5.4). Catalysed by malate dehydrogenase (quinone): mqo (SOPEG_3085).

Serine biosynthesis, glycerate-3P => serine (module M00020, complete in this genome):
1. 3-Phospho-D-glycerate => 3-Phosphonooxypyruvate. 3-Phospho-D-glycerate + NAD+ <=> 3-Phosphonooxypyruvate + NADH + H+ (R01513, EC 1.1.1.95). Catalysed by D-3-phosphoglycerate dehydrogenase / 2-oxoglutarate reductase: serA (SOPEG_3894).
2. 3-Phosphonooxypyruvate => O-Phospho-L-serine. O-Phospho-L-serine + 2-Oxoglutarate <=> 3-Phosphonooxypyruvate + L-Glutamate (R04173, EC 2.6.1.52). Catalysed by phosphoserine aminotransferase: serC (SOPEG_2045).
3. O-Phospho-L-serine => L-Serine. O-Phospho-L-serine + H2O <=> L-Serine + Orthophosphate (R00582, EC 3.1.3.3). Catalysed by phosphoserine phosphatase: serB (SOPEG_1282).

Cysteine biosynthesis, serine => cysteine (module M00021, complete in this genome):
1. L-Serine => O-Acetyl-L-serine. L-Serine + Acetyl-CoA <=> O-Acetyl-L-serine + CoA (R00586, EC 2.3.1.30). Catalysed by serine O-acetyltransferase: cysE (SOPEG_0898).
2. O-Acetyl-L-serine + Hydrogen sulfide => L-Cysteine. O-Acetyl-L-serine + Hydrogen sulfide <=> L-Cysteine + Acetate (R00897, EC 2.5.1.47). Catalysed by cysteine synthase: cysK (SOPEG_2972), SOPEG_3999, SOPEG_4042.

Phosphate acetyltransferase-acetate kinase pathway, acetyl-CoA => acetate (module M00579, complete in this genome):
1. Acetyl-CoA <=> Acetyl phosphate. Acetyl-CoA + Orthophosphate <=> CoA + Acetyl phosphate (R00230, EC 2.3.1.8). Catalysed by phosphate acetyltransferase: pta (SOPEG_2856).
2. Acetyl phosphate <=> Acetate. ATP + Acetate <=> ADP + Acetyl phosphate (R00315, EC 2.7.2.1). Catalysed by acetate kinase: ackA (SOPEG_2855).

Reductive pentose phosphate cycle (Calvin cycle) (module M00165, partly present):
1. CO2 + D-Ribulose 1,5-bisphosphate => 3-Phospho-D-glycerate. Reaction R00024. No gene is listed for this step.
2. 3-Phospho-D-glycerate <=> 3-Phospho-D-glyceroyl phosphate. Reaction R01512 (pgk), as in step 3 of module M00002.
3. 3-Phospho-D-glyceroyl phosphate <=> D-Glyceraldehyde 3-phosphate. Reaction R01061 (gapA), as in step 2 of module M00002.
4. D-Glyceraldehyde 3-phosphate <=> Glycerone phosphate. Reaction R01015 (tpiA), as in step 1 of module M00002.
5. D-Glyceraldehyde 3-phosphate + Glycerone phosphate <=> D-Fructose 1,6-bisphosphate. D-Fructose 1,6-bisphosphate <=> Glycerone phosphate + D-Glyceraldehyde 3-phosphate (R01068, EC 4.1.2.13). Catalysed by fructose-bisphosphate aldolase, class II: SOPEG_0342, fba (SOPEG_3888).
6. D-Fructose 1,6-bisphosphate => D-Fructose 6-phosphate. Reaction R00762. No gene is listed for this step.
7. D-Fructose 6-phosphate + D-Glyceraldehyde 3-phosphate <=> D-Erythrose 4-phosphate + D-Xylulose 5-phosphate. Reaction R01067 (tktA), as in step 8 of module M00004.
8. D-Erythrose 4-phosphate + Glycerone phosphate => Sedoheptulose 1,7-bisphosphate. Sedoheptulose 1,7-bisphosphate <=> Glycerone phosphate + D-Erythrose 4-phosphate (R01829, EC 4.1.2.13). Catalysed by fructose-bisphosphate aldolase, class II: SOPEG_0342, fba.
9. From the product of step 7: D-Erythrose 4-phosphate + D-Fructose 6-phosphate <=> Sedoheptulose 7-phosphate + D-Glyceraldehyde 3-phosphate. Reaction R08575 (talA), as in step 7 of module M00004.
10. From the product of step 8: Sedoheptulose 1,7-bisphosphate => Sedoheptulose 7-phosphate. Reaction R01845. No gene is listed for this step.
11. Sedoheptulose 7-phosphate + D-Glyceraldehyde 3-phosphate <=> D-Ribose 5-phosphate + D-Xylulose 5-phosphate. Reaction R01641 (tktA), as in step 6 of module M00004.
12. D-Ribose 5-phosphate <=> D-Ribulose 5-phosphate. Reaction R01056 (rpiA), as in step 5 of module M00004.
13. From the product of step 11: D-Xylulose 5-phosphate <=> D-Ribulose 5-phosphate. Reaction R01529 (rpe), as in step 4 of module M00004.
14. D-Ribulose 5-phosphate => D-Ribulose 1,5-bisphosphate. Reaction R01523. No gene is listed for this step.

Citrate cycle (TCA cycle, Krebs cycle) (module M00009, partly present):
1. Acetyl-CoA + Oxaloacetate <=> Citrate. Citrate + CoA <=> Acetyl-CoA + H2O + Oxaloacetate (R00351, EC 2.3.3.1). Catalysed by citrate synthase: gltA (SOPEG_0686).
2. Citrate => Isocitrate. Reaction R01325 then R01900 or R01324. No gene is listed for this step.
3. Isocitrate => 2-Oxoglutarate. Isocitrate + NADP+ <=> Oxalosuccinate + NADPH + H+ (R01899, EC 1.1.1.42). Catalysed by isocitrate dehydrogenase: icd (SOPEG_3963). Then: Oxalosuccinate <=> 2-Oxoglutarate + CO2 (R00268, EC 1.1.1.42). Catalysed by isocitrate dehydrogenase: icd. Alternatively: Isocitrate + NADP+ <=> 2-Oxoglutarate + CO2 + NADPH + H+ (R00267, EC 1.1.1.42). Catalysed by isocitrate dehydrogenase: icd.
4. 2-Oxoglutarate + Enzyme N6-(lipoyl)lysine => [Dihydrolipoyllysine-residue succinyltransferase] S-succinyldihydrolipoyllysine. Reaction R00621 (sucA), as in step 1 of module M00011. Then: Reaction R03316 (sucA), as in step 1 of module M00011. Alternatively: Reaction R01700 (sucA), as in step 1 of module M00011.
5. [Dihydrolipoyllysine-residue succinyltransferase] S-succinyldihydrolipoyllysine => Succinyl-CoA + Enzyme N6-(dihydrolipoyl)lysine. Reaction R02570 (sucB), as in step 2 of module M00011.
6. Enzyme N6-(dihydrolipoyl)lysine => Enzyme N6-(lipoyl)lysine. Reaction R07618 (lpdA), as in step 3 of module M00011.
7. Succinyl-CoA <=> Succinate. Reaction R00405 (sucD, sucC), as in step 4 of module M00011.
8. Succinate <=> Fumarate. Reaction R02164 (sdhA, sdhB, sdhC, sdhD), as in step 5 of module M00011.
9. Fumarate <=> (S)-Malate. Reaction R01082 (fumC), as in step 6 of module M00011.
10. (S)-Malate => Oxaloacetate. Reaction R00361 (mqo), as in step 7 of module M00011.

Glycine cleavage system (module M00621, partly present):
1. Glycine + Lipoylprotein => [Protein]-S8-aminomethyldihydrolipoyllysine + CO2. Reaction R03425. No gene is listed for this step.
2. [Protein]-S8-aminomethyldihydrolipoyllysine + Tetrahydrofolate <=> Dihydrolipoylprotein + 5,10-Methylenetetrahydrofolate + Ammonia (R04125, EC 2.1.2.10). Catalysed by glycine cleavage system T protein (aminomethyltransferase): gcvT (SOPEG_3901).
3. Dihydrolipoylprotein => Lipoylprotein. Dihydrolipoylprotein + NAD+ <=> Lipoylprotein + NADH + H+ (R03815, EC 1.8.1.4). Catalysed by dihydrolipoyl dehydrogenase: lpdA.
4. From the substrate of step 2: Glycine + Tetrahydrofolate => Ammonia + 5,10-Methylenetetrahydrofolate. Glycine + Tetrahydrofolate + NAD+ <=> 5,10-Methylenetetrahydrofolate + Ammonia + CO2 + NADH + H+ (R01221, EC 1.4.1.27). Catalysed by dihydrolipoyl dehydrogenase: lpdA; glycine cleavage system T protein (aminomethyltransferase): gcvT; glycine cleavage system H protein: gcvH (SOPEG_3902).

C4-dicarboxylic acid cycle, phosphoenolpyruvate carboxykinase type (module M00170, partly present):
1. Phosphoenolpyruvate => Oxaloacetate. Orthophosphate + Oxaloacetate <=> H2O + Phosphoenolpyruvate + CO2 (R00345, EC 4.1.1.31). Catalysed by phosphoenolpyruvate carboxylase: ppc (SOPEG_2696).
2. Oxaloacetate <=> L-Aspartate. Reaction R00355. No gene is listed for this step.
3. L-Aspartate <=> Oxaloacetate. Reaction R00355. No gene is listed for this step.
4. Oxaloacetate => Phosphoenolpyruvate. ATP + Oxaloacetate <=> ADP + Phosphoenolpyruvate + CO2 (R00341, EC 4.1.1.49). Catalysed by phosphoenolpyruvate carboxykinase (ATP): pck (SOPEG_0286).

Further reactions:
Acetyl-CoA => Malonyl-CoA. ATP + Acetyl-CoA + HCO3- <=> ADP + Orthophosphate + Malonyl-CoA (R00742, EC 6.4.1.2). Catalysed by acetyl-CoA carboxylase, biotin carboxylase subunit: accC (SOPEG_3691); acetyl-CoA carboxylase carboxyl transferase subunit alpha: accA (SOPEG_3383); acetyl-CoA carboxylase carboxyl transferase subunit beta: accD (SOPEG_2873); acetyl-CoA carboxylase biotin carboxyl carrier protein: accB (SOPEG_3692).
Crotonoyl-CoA <=> (S)-3-Hydroxybutanoyl-CoA. (S)-3-Hydroxybutanoyl-CoA <=> Crotonoyl-CoA + H2O (R03026, EC 4.2.1.150). Catalysed by short-chain-enoyl-CoA hydratase: caiD (SOPEG_0968).
D-Fructose 6-phosphate => D-Fructose 1,6-bisphosphate. ATP + D-Fructose 6-phosphate <=> ADP + D-Fructose 1,6-bisphosphate (R00756, EC 2.7.1.11). Catalysed by 6-phosphofructokinase 1: pfkA (SOPEG_0909).
Hydrogen peroxide => Oxygen. 2 Hydrogen peroxide <=> Oxygen + 2 H2O (R00009, EC 1.11.1.6). Catalysed by catalase: katE (SOPEG_2280).
Glycine => L-Serine. 5,10-Methylenetetrahydrofolate + Glycine + H2O <=> Tetrahydrofolate + L-Serine (R00945, EC 2.1.2.1). Catalysed by glycine hydroxymethyltransferase: glyA (SOPEG_3118).
10-Formyltetrahydrofolate => 5,10-Methenyltetrahydrofolate. 5,10-Methenyltetrahydrofolate + H2O <=> 10-Formyltetrahydrofolate + H+ (R01655, EC 3.5.4.9). Catalysed by methylenetetrahydrofolate dehydrogenase (NADP+) / methenyltetrahydrofolate cyclohydrolase: folD (SOPEG_3955).
5,10-Methenyltetrahydrofolate => 5,10-Methylenetetrahydrofolate. 5,10-Methylenetetrahydrofolate + NADP+ <=> 5,10-Methenyltetrahydrofolate + NADPH (R01220, EC 1.5.1.5). Catalysed by methylenetetrahydrofolate dehydrogenase (NADP+) / methenyltetrahydrofolate cyclohydrolase: folD.
2-Dehydro-3-deoxy-6-phospho-D-gluconate <=> D-Glyceraldehyde 3-phosphate + Pyruvate (R05605, EC 4.1.2.14). Catalysed by 2-dehydro-3-deoxyphosphogluconate aldolase / (4S)-4-hydroxy-2-oxoglutarate aldolase: eda (SOPEG_2571).
D-Ribose 5-phosphate <=> 5-Phospho-alpha-D-ribose 1-diphosphate. ATP + D-Ribose 5-phosphate <=> AMP + 5-Phospho-alpha-D-ribose 1-diphosphate (R01049, EC 2.7.6.1). Catalysed by ribose-phosphate pyrophosphokinase: prs (SOPEG_2484).
2-Oxoglutarate <=> L-Glutamate. L-Glutamate + NADP+ + H2O <=> 2-Oxoglutarate + Ammonia + NADPH + H+ (R00248, EC 1.4.1.3). Catalysed by glutamate dehydrogenase (NAD(P)+): gdhA (SOPEG_3505).
Pyruvate => Acetyl-CoA. Pyruvate + CoA + NAD+ <=> Acetyl-CoA + CO2 + NADH + H+ (R00209, EC 1.2.1.104). Catalysed by pyruvate dehydrogenase E1 component: aceE (SOPEG_2671); dihydrolipoyl dehydrogenase: lpdA; pyruvate dehydrogenase E2 component (dihydrolipoyllysine-residue acetyltransferase): aceF (SOPEG_2670).
2-Oxoglutarate => Succinyl-CoA. 2-Oxoglutarate + CoA + NAD+ <=> Succinyl-CoA + CO2 + NADH + H+ (R08549, EC 1.2.1.105). Catalysed by 2-oxoglutarate dehydrogenase E1 component: sucA; dihydrolipoyl dehydrogenase: lpdA; 2-oxoglutarate dehydrogenase E2 component (dihydrolipoamide succinyltransferase): sucB.
alpha-D-Glucose 6-phosphate <=> beta-D-Fructose 6-phosphate (R02740, EC 5.3.1.9). Catalysed by glucose-6-phosphate isomerase: pgi.
L-Serine => Ammonia + Pyruvate. L-Serine <=> Pyruvate + Ammonia (R00220, EC 4.3.1.17). Catalysed by L-serine dehydratase: sdaA (SOPEG_1672).
D-Gluconic acid => 6-Phospho-D-gluconate. ATP + D-Gluconic acid <=> ADP + 6-Phospho-D-gluconate (R01737, EC 2.7.1.12). Catalysed by gluconokinase: gntK (SOPEG_3498).

Modules complete in this genome:
Serine biosynthesis, glycerate-3P => serine (M00020)
Cysteine biosynthesis, serine => cysteine (M00021)
Citrate cycle, second carbon oxidation, 2-oxoglutarate => oxaloacetate (M00011)
Glycolysis, core module involving three-carbon compounds (M00002)
Pentose phosphate pathway (Pentose phosphate cycle) (M00004)
PRPP biosynthesis, ribose-5P => PRPP (M00005)
Pentose phosphate pathway, oxidative phase, glucose-6P => ribulose-5P (M00006)
Pentose phosphate pathway, non-oxidative phase, fructose-6P => ribose-5P (M00007)
Phosphate acetyltransferase-acetate kinase pathway, acetyl-CoA => acetate (M00579)
Pyruvate oxidation, pyruvate => acetyl-CoA (M00307)
